A KEGG organism pathway
Organism: Thermus thermophilus HB8 (Prokaryotes > Bacteria > Deinococcota > Thermus)
Genes are placed on KEGG's reference pathway by orthology. The organism may not use every step.

Genes
* TTHA1324: DNA mismatch repair protein MutS [K03555]
* TTHA1645: MutS2 protein [K07456]
* TTHA1323: DNA mismatch repair protein MutL [K03572]
* TTHA1427: UvrD protein [K03657; EC 5.6.2.4]
* TTHA1167: single-stranded DNA specific exonuclease RecJ [K07462; EC 3.1.-.-]
* TTHA0244: single-stranded DNA binding protein [K03111]
* TTHA0180: DNA polymerase III alpha subunit [K02337; EC 2.7.7.7]
* TTHA0001: DNA polymerase III, beta subunit [K02338; EC 2.7.7.7]
* TTHA1952: DNA polymerase III holoenzyme tau subunit [K02343; EC 2.7.7.7]
* TTHA1860: DNA polymerase III delta prime subunit [K02343; EC 2.7.7.7]
* TTHA0788: DNA polymerase III, delta subunit [K02340; EC 2.7.7.7]
* TTHA0574: probable DNA polymerase III epsilon subunit [K02342; EC 2.7.7.7]
* TTHA1097: DNA ligase [NAD+] [K01972; EC 6.5.1.2]

Name of this pathway: Mismatch repair - Thermus thermophilus HB8
KEGG pathway ttj03430
Class: Genetic Information Processing > Replication and repair

DNA mismatch repair (MMR) is a highly conserved biological pathway that plays a key role in maintaining genomic stability. MMR corrects DNA mismatches generated during DNA replication, thereby preventing mutations from becoming permanent in dividing cells. MMR also suppresses homologous recombination and was recently shown to play a role in DNA damage signaling. Defects in MMR are associated with genome-wide instability, predisposition to certain types of cancer including HNPCC, resistance to certain chemotherapeutic agents, and abnormalities in meiosis and sterility in mammalian systems. The Escherichia coli MMR pathway has been extensively studied and is well characterized. In E. coli, the mismatch-activated MutS-MutL-ATP complex licenses MutH to incise the nearest unmethylated GATC sequence. UvrD and an exonuclease generate a gap. This gap is filled by pol III and DNA ligase. The GATC sites are then methylated by Dam. Several human MMR proteins have been identified based on their homology to E. coli MMR proteins. These include human homologs of MutS and MutL. Although E. coli MutS and MutL proteins are homodimers, human MutS and MutL homologs are heterodimers. The role of hemimethylated dGATC sites as a signal for strand discrimination is not conserved from E. coli to human. Human MMR is presumed to be nick-directed in vivo, and is thought to discriminate daughter and template strands using a strand-specific nick.
